One subsystem of model_with_databases_subs (diCenzo-Lab/011_2023_Soybean_FBA), a genome-scale metabolic model of an organism or community that the file does not name: 5 reactions and 42 genes.

1. Leave R 3.1.3.74-RXN c
   Leave PYRIDOXAL PHOSPHATE + Leave_WATER => Leave_PYRIDOXAL + Leave_Pi  (cytosol)
   Genes: Leave_GN7V-64664 or Leave_GN7V-64792 or Leave_GN7V-64830 or Leave_GN7V-64856 or Leave_GN7V-65036 or Leave_GN7V-65099 or Leave_GN7V-65276 or Leave_GN7V-65544 or Leave_GN7V-65714 or Leave_GN7V-65716 or Leave_GN7V-66131 or Leave_GN7V-66426 or Leave_GN7V-66597 or Leave_GN7V-66619 or Leave_GN7V-66730 or Leave_GN7V-67069 or Leave_GN7V-67131 or Leave_GN7V-67228 or Leave_GN7V-67273

2. Leave R PNKIN-RXN c
   Leave_ATP + Leave_PYRIDOXINE => Leave_ADP + Leave_PROTON + Leave_PYRIDOXINE-5P  (cytosol)
   Genes: Leave_GN7V-42051 or Leave_GN7V-57000

3. Root R 3.1.3.74-RXN c
   Root PYRIDOXAL PHOSPHATE + Root_WATER => Root_PYRIDOXAL + Root_Pi  (cytosol)
   Genes: Root_GN7V-64664 or Root_GN7V-64792 or Root_GN7V-64830 or Root_GN7V-64856 or Root_GN7V-65036 or Root_GN7V-65099 or Root_GN7V-65276 or Root_GN7V-65544 or Root_GN7V-65714 or Root_GN7V-65716 or Root_GN7V-66131 or Root_GN7V-66426 or Root_GN7V-66597 or Root_GN7V-66619 or Root_GN7V-66730 or Root_GN7V-67069 or Root_GN7V-67131 or Root_GN7V-67228 or Root_GN7V-67273

4. Root R PNKIN-RXN c
   Root_ATP + Root_PYRIDOXINE => Root_ADP + Root_PROTON + Root_PYRIDOXINE-5P  (cytosol)
   Genes: Root_GN7V-42051 or Root_GN7V-57000

5. Bacteroid_PDXPP
   Bacteroid_h2o + Bacteroid_pdx5p => Bacteroid_pi + Bacteroid_pydxn  (cytosol)

Subsystem: Vitamin B6 metabolism rn01100 Metabolic pathways rn01240 Biosynthesis of cofactors